Citric Acid Cycle in an organism or community that the file does not name
Subsystem of 3C02 (sirno/niche_expansion_data), a genome-scale metabolic model of an organism or community that the file does not name. It holds 12 reactions and 18 genes.
The model file names no subsystems; reactions are grouped by the subsystem or pathway that their identifiers have in BiGG, VMH, KEGG or MetaCyc, so a group may be only a fragment of its pathway.

- Fumarate + Menaquinol 8 => Menaquinone 8 + Succinate in the cytosol. Fumarate reductase, encoded by (SEED_fig_666_1483_peg_1626 and SEED_fig_666_1483_peg_1627 and SEED_fig_666_1483_peg_1628) or (SEED_fig_666_1483_peg_1626 and SEED_fig_666_1483_peg_1627 and SEED_fig_666_1483_peg_1629) or (SEED_fig_666_1483_peg_1626 and SEED_fig_666_1483_peg_1628 and SEED_fig_666_1483_peg_1629) or (SEED_fig_666_1483_peg_1626 and SEED_fig_666_1483_peg_1627 and SEED_fig_666_1483_peg_1628 and SEED_fig_666_1483_peg_1629).
- ATP + CoA + Succinate <=> ADP + Phosphate + Succinyl-CoA in the cytosol. Succinyl-CoA synthetase (ADP-forming) (EC 6.2.1.5), encoded by SEED_fig_666_1483_peg_3603 and SEED_fig_666_1483_peg_3604.
- 2-Demethylmenaquinol 8 + Fumarate => 2-Demethylmenaquinone 8 + Succinate in the cytosol. Fumarate reductase (EC 1.3.99.1), encoded by (SEED_fig_666_1483_peg_1626 and SEED_fig_666_1483_peg_1627 and SEED_fig_666_1483_peg_1628) or (SEED_fig_666_1483_peg_1626 and SEED_fig_666_1483_peg_1627 and SEED_fig_666_1483_peg_1629) or (SEED_fig_666_1483_peg_1626 and SEED_fig_666_1483_peg_1628 and SEED_fig_666_1483_peg_1629) or (SEED_fig_666_1483_peg_1626 and SEED_fig_666_1483_peg_1627 and SEED_fig_666_1483_peg_1628 and SEED_fig_666_1483_peg_1629).
- Fumarate + H2O <=> L-Malate in the cytosol. Fumarase (EC 4.2.1.2), encoded by SEED_fig_666_1483_peg_1254 or SEED_fig_666_1483_peg_711.
- L-Malate + NAD+ <=> H+ + NADH + Oxaloacetate in the cytosol. Malate dehydrogenase (EC 1.1.1.37), encoded by SEED_fig_666_1483_peg_2031.
- Acetyl-CoA + H2O + Oxaloacetate => Citrate + CoA + H+ in the cytosol. Citrate synthase (EC 2.3.3.3), encoded by SEED_fig_666_1483_peg_3596.
- Citrate <=> Isocitrate in the cytosol. Aconitase (EC 4.2.1.3), encoded by SEED_fig_666_1483_peg_2993.
- Cis-Aconitate + H2O <=> Isocitrate in the cytosol. Aconitase (half-reaction B, Isocitrate hydro-lyase) (EC 4.2.1.3), encoded by SEED_fig_666_1483_peg_2993.
- Isocitrate + NADP+ <=> 2-Oxoglutarate + CO2 + NADPH in the cytosol. Isocitrate dehydrogenase (NADP) (EC 1.1.1.42), encoded by SEED_fig_666_1483_peg_3810.
- 2-Oxoglutarate + CoA + NAD+ => CO2 + NADH + Succinyl-CoA in the cytosol. 2-Oxogluterate dehydrogenase (EC 2.3.1.61), encoded by SEED_fig_666_1483_peg_3012 and SEED_fig_666_1483_peg_3601 and SEED_fig_666_1483_peg_3602.
- Citrate <=> Cis-Aconitate + H2O in the cytosol. Aconitase (half-reaction A, Citrate hydro-lyase) (EC 4.2.1.3), encoded by SEED_fig_666_1483_peg_2993.
- FADH2 + Fumarate => FAD + Succinate in the cytosol. Succinate dehydrogenase (EC 1.3.5.1), encoded by SEED_fig_666_1483_peg_3597 and SEED_fig_666_1483_peg_3599 and SEED_fig_666_1483_peg_3600.

Genes: SEED_fig_666_1483_peg_2993, SEED_fig_666_1483_peg_3012, SEED_fig_666_1483_peg_3601, SEED_fig_666_1483_peg_3602, SEED_fig_666_1483_peg_3596, SEED_fig_666_1483_peg_1626, SEED_fig_666_1483_peg_1627, SEED_fig_666_1483_peg_1628, SEED_fig_666_1483_peg_1629, SEED_fig_666_1483_peg_1254, SEED_fig_666_1483_peg_711, SEED_fig_666_1483_peg_3810, SEED_fig_666_1483_peg_2031, SEED_fig_666_1483_peg_3597, SEED_fig_666_1483_peg_3599, SEED_fig_666_1483_peg_3600, SEED_fig_666_1483_peg_3603, SEED_fig_666_1483_peg_3604